Cardiolipin Biosynthesis CL(16:1(9Z)/18:0/18:1(11Z)/18:1(9Z)) (SMP0027615, PW028492)

Organism: Homo sapiens
Category: Metabolite Pathway / Metabolic

Description
Cardiolipin (CL) is an important component of the inner mitochondrial membrane where it constitutes about 20% of the total lipid composition. It is essential for the optimal function of numerous enzymes that are involved in mitochondrial energy metabolism. (Wikipedia) Cardiolipin biosynthesis occurs mainly in the mitochondria, but there also exists an alternative synthesis route for CDP-diacylglycerol that takes place in the endoplasmic reticulum. This second route may supplement this pathway. All membrane-localized enzymes are coloured dark green in the image. First, dihydroxyacetone phosphate (or glycerone phosphate) from glycolysis is used by the cytosolic enzyme glycerol-3-phosphate dehydrogenase [NAD(+)] to synthesize sn-glycerol 3-phosphate. Second, the mitochondrial outer membrane enzyme glycerol-3-phosphate acyltransferase esterifies an acyl-group to the sn-1 position of sn-glycerol 3-phosphate to form 1-acyl-sn-glycerol 3-phosphate (lysophosphatidic acid or LPA). Third, the enzyme 1-acyl-sn-glycerol-3-phosphate acyltransferase converts LPA into phosphatidic acid (PA or 1,2-diacyl-sn-glycerol 3-phosphate) by esterifying an acyl-group to the sn-2 position of the glycerol backbone. PA is then transferred to the inner mitochondrial membrane to continue cardiolipin synthesis. Fourth, magnesium-dependent phosphatidate cytidylyltransferase catalyzes the conversion of PA into CDP-diacylglycerol. Fifth, CDP-diacylglycerol--glycerol-3-phosphate 3-phosphatidyltransferase synthesizes phosphatidylglycerophosphate (PGP). Sixth, phosphatidylglycerophosphatase and protein-tyrosine phosphatase dephosphorylates PGP to form phosphatidylglycerol (PG). Last, cardiolipin synthase catalyzes the synthesis of cardiolipin by transferring a phosphatidyl group from a second CDP-diacylglycerol to PG. It requires a divalent metal cation cofactor.

Steps
1. NADH + Dihydroxyacetone phosphate + Hydrogen Ion => NAD + Glycerol 3-phosphate; catalysed by Glycerol-3-phosphate dehydrogenase [NAD(+)], cytoplasmic (GPD1)
2. Palmitoleyl-CoA + Glycerol 3-phosphate => Coenzyme A + LPA(16:1(9Z)/0:0); catalysed by Glycerol-3-phosphate acyltransferase 1, mitochondrial (GPAM)
3. Stearoyl-CoA + LPA(16:1(9Z)/0:0) => Coenzyme A + PA(16:1(9Z)/18:0); catalysed by 1-acyl-sn-glycerol-3-phosphate acyltransferase epsilon (AGPAT5)
4. PA(16:1(9Z)/18:0) + Cytidine triphosphate => Pyrophosphate + CDP-DG(16:1(9Z)/18:0); catalysed by Phosphatidate cytidylyltransferase 2 (CDS2); EC 2.7.7.41
5. CDP-DG(16:1(9Z)/18:0) + Glycerol 3-phosphate => PGP(16:1(9Z)/18:0) + Cytidine monophosphate; catalysed by CDP-diacylglycerol--glycerol-3-phosphate 3-phosphatidyltransferase, mitochondrial (PGS1); EC 2.7.8.5
6. PGP(16:1(9Z)/18:0) + Water => PG(16:1(9Z)/18:0) + Phosphate; catalysed by Phosphatidylglycerophosphatase and protein-tyrosine phosphatase 1 (PTPMT1)
7. PG(16:1(9Z)/18:0) + CDP-DG(18:1(11Z)/18:1(9Z)) => Cytidine monophosphate + CL(16:1(9Z)/18:0/18:1(11Z)/18:1(9Z)); catalysed by Cardiolipin synthase (CRLS1)

Linked pathways
Glycolysis via Dihydroxyacetone phosphate

Proteins
Phosphatidate cytidylyltransferase 2 (CDS2, O95674); Cardiolipin synthase (CRLS1, Q9UJA2); CDP-diacylglycerol--glycerol-3-phosphate 3-phosphatidyltransferase, mitochondrial (PGS1, Q32NB8); Glycerol-3-phosphate acyltransferase 1, mitochondrial (GPAM, Q9HCL2); Glycerol-3-phosphate dehydrogenase [NAD(+)], cytoplasmic (GPD1, P21695); Phosphatidylglycerophosphatase and protein-tyrosine phosphatase 1 (PTPMT1, Q8WUK0); 1-acyl-sn-glycerol-3-phosphate acyltransferase epsilon (AGPAT5, Q9NUQ2)

Metabolites
CDP-DG(16:1(9Z)/18:0); CDP-DG(18:1(11Z)/18:1(9Z)); CL(16:1(9Z)/18:0/18:1(11Z)/18:1(9Z)); Coenzyme A; Cytidine monophosphate; Cytidine triphosphate; Dihydroxyacetone phosphate; Glycerol 3-phosphate; Hydrogen Ion; LPA(16:1(9Z)/0:0); NAD; NADH; PA(16:1(9Z)/18:0); PG(16:1(9Z)/18:0); PGP(16:1(9Z)/18:0); Palmitoleyl-CoA; Phosphate; Pyrophosphate; Stearoyl-CoA; Water

References
PMID 16678169, PMID 21173190, PMID 22409430, PMID 18238778, PMID 16460752, PMID 24549054, PMID 7772607, PMID 14702039, PMID 17974005